One subsystem of AGORA2 Escherichia coli KTE13, a genome-scale metabolic model of Escherichia coli KTE13, version 2.01: 9 reactions and 8 genes.

reaction | equation | compartment | EC | gene rule | PMID
(S)-3-Hydroxybutanoyl-coa[c] 3-epimerase | (S)-3-hydroxybutanoyl-CoA(4-) <=> (R)-3-hydroxybutanoyl-CoA(4-) | cytosol | 5.1.2.3 | (WAY_RS11625 or WAY_RS03910) or (WAY_RS03910 or WAY_RS11625) | -
Acetyl-CoA:acetoacetyl-CoA transferase, reversible | Acetoacetyl-CoA + Acetate <=> Acetoacetate + Acetyl-CoA | cytosol | 2.8.3.8 | WAY_RS14670 and WAY_RS14670 | -
(R)-3-Hydroxybutanoate:NAD+ oxidoreductase | (R)-3-hydroxybutyrate + NAD+ <=> Acetoacetate + H+ + NADH | cytosol | 1.1.1.30 | WAY_RS09605 | -
Acetyl-CoA:butyrate-CoA transferase, reversible | Acetate + Butanoyl-CoA <=> Acetyl-CoA + Butyrate | cytosol | 2.8.3.8 | WAY_RS14670 and WAY_RS14670 | -
glutaryl-CoA dehydrogenase | FAD + glutaryl-CoA(5-) + H+ => crotonoyl-CoA(4-) + CO2 + FADH2 | cytosol | 1.3.8.6 | - | -
acyl-CoA dehydrogenase (butanoyl-CoA) | crotonoyl-CoA(4-) + H+ + NADH <=> Butanoyl-CoA + NAD+ | cytosol | 1.3.8.1 | WAY_RS22115 | -
malate decarboxylating oxidoreductase (decarboxylating) | D-Malate + NAD+ => CO2 + NADH + Pyruvate | cytosol | 1.1.1.83 | WAY_RS14185 and WAY_RS14185 | -
succinate-semialdehyde dehydrogenase (NAD), reversible | H2O + NAD+ + Succinic semialdehyde <=> 2 H+ + NADH + Succinate | cytosol | 1.2.1.16, 1.2.1.24 | WAY_RS15405 | -
succinate-semialdehyde dehydrogenase (NADP), reversible | H2O + NADP+ + Succinic semialdehyde <=> 2 H+ + NADPH + Succinate | cytosol | 1.2.1.16 | WAY_RS09975 | -

Subsystem: Butanoate metabolism